One subsystem of SRR9220016.asm1 (Gibbons-Lab/2021_microbiome_course_data), a genome-scale metabolic model of an organism or community that the file does not name: 44 reactions and 20 genes.
The model file names no subsystems; reactions are grouped by the subsystem or pathway that their identifiers have in BiGG, VMH, KEGG or MetaCyc, so a group may be only a fragment of its pathway.

1. 2 methylbutanal dehydrogenase acid forming
   2 methylbutyraldehyde + H2O + Nicotinamide adenine dinucleotide ⇌ 2 methyl butanoic acid + 2 H+ + Nicotinamide adenine dinucleotide - reduced  (cytosol)

2. Acetolactate synthase, EC 2.2.1.6
   (S)-2-Acetolactate + Thiamine diphosphate ⇌ Hydroxy ethyl Thiamin diphosphate + Pyruvate  (cytosol)
   Genes: k141_75_29

3. O3-Acetyl-L-serine acetate-lyase (adding hydrogen sulfide)
   O-Acetyl-L-serine + Reduced thioredoxin + Thiosulfate → Acetate + L-Cysteine + Sulfite + Oxidized thioredoxin + H+  (cytosol)
   Genes: k141_104_140

4. Aspartate transaminase
   2-Oxoglutarate + L-Cysteine → L-Glutamate + Mercaptopyruvate  (cytosol)
   Genes: k141_104_40

5. Aminopeptidase
   Ala L glu L + H2O ⇌ L-Alanine + L-Glutamate  (cytosol)
   Genes: k141_104_121

6. L-alanine dehydrogenase, EC 1.4.1.1
   L-Alanine + H2O + Nicotinamide adenine dinucleotide → H+ + Nicotinamide adenine dinucleotide - reduced + Ammonium + Pyruvate  (cytosol)
   Genes: k141_40_367

7. Aminopeptidase
   Ala-Gln + H2O ⇌ L-Alanine + L-Glutamine  (cytosol)
   Genes: k141_104_121

8. Aminopeptidase
   Ala L asp L + H2O ⇌ L-Alanine + L-Aspartate  (cytosol)
   Genes: k141_104_121

9. Aminopeptidase
   H2O + H+ + Met L ala L C8H16N2O3S ⇌ L-Alanine + L-Methionine  (cytosol)
   Genes: k141_104_121

10. Aminopeptidase
   Ala-L-Thr-L + H2O ⇌ L-Alanine + L-Threonine  (cytosol)
   Genes: k141_104_121

11. Aminopeptidase
   L-alanylglycine + H2O ⇌ L-Alanine + Glycine  (cytosol)
   Genes: k141_104_121

12. Aminopeptidase
   Ala-Leu + H2O ⇌ L-Alanine + L-Leucine  (cytosol)
   Genes: k141_104_121

13. Aminopeptidase
   Ala-His + H2O ⇌ L-Alanine + L-Histidine  (cytosol)
   Genes: k141_104_121

14. Gly-Leu aminopeptidase
   Gly-Leu + H2O ⇌ Glycine + L-Leucine + H+  (cytosol)
   Genes: k141_104_121

15. Aminopeptidase
   Gly asn L + H2O ⇌ L-Asparagine + Glycine  (cytosol)
   Genes: k141_104_121

16. Aminopeptidase
   Gly asp L + H2O ⇌ L-Aspartate + Glycine  (cytosol)
   Genes: k141_104_121

17. Aminopeptidase
   Gly-Gln + H2O ⇌ L-Glutamine + Glycine  (cytosol)
   Genes: k141_104_121

18. Carbamoyl-phosphate synthase (glutamine-hydrolysing)
   2 ATP + L-Glutamine + H2O + Bicarbonate → 2 ADP + Carbamoyl phosphate + L-Glutamate + 2 H+ + Phosphate  (cytosol)
   Genes: k141_90_208 and k141_90_209

19. Ornithine carbamoyltransferase
   Carbamoyl phosphate + Ornithine ⇌ L-Citrulline + H+ + Phosphate  (cytosol)
   Genes: k141_90_21

20. Aminopeptidase
   Gly glu L + H2O ⇌ L-Glutamate + Glycine  (cytosol)
   Genes: k141_104_121

21. Aminopeptidase
   Gly-Met + H2O ⇌ Glycine + L-Methionine  (cytosol)
   Genes: k141_104_121

22. Gly-Cys aminopeptidase
   Gly-Cys + H2O ⇌ L-Cysteine + Glycine + H+  (cytosol)
   Genes: k141_104_121

23. Gly-Phe aminopeptidase
   Gly-Phe + H2O ⇌ Glycine + L-Phenylalanine + H+  (cytosol)
   Genes: k141_104_121

24. Gly-Try aminopeptidase
   Gly-Tyr + H2O ⇌ Glycine + L-Tyrosine + H+  (cytosol)
   Genes: k141_104_121

25. Threonine phosphotransferase
   O-Phospho-L-serine + L-Threonine → L-Serine + L-Threonine O-3-phosphate  (cytosol)
   Genes: k141_35_140

26. Aminopeptidase
   Gly pro L C7H12N2O3 + H2O → Glycine + H+ + L-Proline  (cytosol)
   Genes: k141_104_121

27. Proline oxidase (L-proline, NADP), EC 1.5.1.2
   Nicotinamide adenine dinucleotide phosphate + L-Proline → 1-Pyrroline-5-carboxylate + 2 H+ + Nicotinamide adenine dinucleotide phosphate - reduced  (cytosol)
   Genes: k141_65_10

28. Aminopeptidase
   H2O + Proline-histidine-glutamine tripeptide → L-Glutamate + L-Histidine + L-Proline  (cytosol)
   Genes: k141_104_121

29. Aminopeptidase
   H2O + Lysine-glutamine-glycine tripeptide → L-Glutamate + Glycine + L-Lysine  (cytosol)
   Genes: k141_104_121

30. Aminopeptidase
   Glycine-glycine-glutamine tripeptide + H2O → L-Glutamine + 2 Glycine  (cytosol)
   Genes: k141_104_121

31. Aminopeptidase
   H2O + Serine-glutamine-glycine tripeptide → L-Glutamate + Glycine + L-Serine  (cytosol)
   Genes: k141_104_121

32. Aspartate-semialdehyde dehydrogenase
   4-Phospho-L-aspartate + Nicotinamide adenine dinucleotide phosphate - reduced + H+ ⇌ L-Aspartate 4-semialdehyde + Nicotinamide adenine dinucleotide phosphate + Phosphate  (cytosol)
   Genes: k141_104_69

33. Cystathionine gamma-lyase
   O-Acetyl-L-serine + L-Homocysteine → Acetate + L-Cystathionine + H+  (cytosol)
   Genes: k141_48_72

34. 3-dehydroquinate synthase
   2-Dehydro-3-deoxy-D-arabino-heptonate 7-phosphate → 3-Dehydroquinate + Phosphate  (cytosol)
   Genes: k141_35_150

35. Homocitrate synthase
   Acetyl-CoA + 2-Oxoglutarate + H2O + 2 H+ → Coenzyme A + 2 Hydroxybutane 1 2 4 tricarboxylate C7H7O7  (cytosol)
   Genes: k141_90_250

36. L-Histidinol NAD oxidoreductase
   L-Histidinol + Nicotinamide adenine dinucleotide → H+ + L-Histidinal + Nicotinamide adenine dinucleotide - reduced  (cytosol)
   Genes: k141_58_224

37. L-Histidinal NAD oxidoreductase
   H2O + L-Histidinal + Nicotinamide adenine dinucleotide → 2 H+ + L-Histidine + Nicotinamide adenine dinucleotide - reduced  (cytosol)
   Genes: k141_58_224

38. 5-methyltetrahydropteroyltriglutamate methyltransferase
   S-Adenosyl-L-homocysteine + H+ + 5 Methyltetrahydropteroyltri L glutamate C25H36N8O12 ⇌ S-Adenosyl-L-methionine + Tetrahydropteroyltri L glutamate C24H34N8O12  (cytosol)
   Genes: k141_47_20

39. Phosphoribosyl-ATP pyrophosphatase
   H2O + 1-(5-Phosphoribosyl)-ATP → Diphosphate + 1-(5-Phosphoribosyl)-AMP + H+  (cytosol)
   Genes: k141_58_218

40. 3-phosphoshikimate 1-carboxyvinyltransferase
   Phosphoenolpyruvate + Shikimate 5-phosphate ⇌ 5-O-(1-Carboxyvinyl)-3-phosphoshikimate + Phosphate  (cytosol)
   Genes: k141_95_41

41. 2 oxobutanoyl coa phosphotransacetylation
   2-Methylbutanoyl-CoA + Phosphate → 2 methylbutanoyl p + Coenzyme A  (cytosol)
   Genes: k141_104_47

42. 2 methylbutanoyl p acyl kinase
   2 methylbutanoyl p + ADP → 2 methyl butanoic acid + ATP  (cytosol)
   Genes: k141_104_46

43. PUTA3, EC 1.2.1.88, 1.5.1.12
   L-Glutamate 5-semialdehyde + H2O + Nicotinamide adenine dinucleotide → L-Glutamate + 2 H+ + Nicotinamide adenine dinucleotide - reduced  (cytosol)
   Genes: k141_65_10

44. Phosphoserine:homoserine phosphotransferase
   L-Homoserine + O-Phospho-L-serine → O-Phospho-L-homoserine + L-Serine  (cytosol)
   Genes: k141_35_140

Subsystem: Amino Acid Metabolism